AGORA 1.03 Prevotella loescheii DSM 19665 = JCM 12249 = ATCC 15930: Glutamate metabolism
Organism: Prevotella loescheii DSM 19665 = JCM 12249 = ATCC 15930
6 reactions and 7 genes.

1. glutamate racemase, EC 5.1.1.3
   D-Glutamate <=> L-glutamate(1-)  (cytosol)
   Genes: 1122985.3.peg.1727

2. Glutamine Synthetase, EC 6.3.1.2
   ATP + L-glutamate(1-) + Ammonium => ADP + L-glutamine + H+ + phosphate  (cytosol)
   Genes: 1122985.3.peg.607 or 1122985.3.peg.79

3. glutaminase, EC 1.4.1.13, 1.4.7.1, 3.5.1.2
   L-glutamine + H2O => L-glutamate(1-) + Ammonium  (cytosol)
   Genes: g.29664.CDS.715

4. glutamate dehydrogenase (NADP), EC 1.4.1.13, 1.4.1.3, 1.4.1.4
   L-glutamate(1-) + H2O + NADP+ <=> 2-Oxoglutarate + H+ + NADPH + Ammonium  (cytosol)
   Genes: 1122985.3.peg.1830

5. L-Glutamate:NADP+ oxidoreductase (transaminating)
   2 L-glutamate(1-) + NADP+ <=> 2-Oxoglutarate + L-glutamine + H+ + NADPH  (cytosol)
   Genes: g.29664.CDS.1795 and unknown gene

6. glutamate synthase (NADPH), EC 1.4.1.13
   2-Oxoglutarate + L-glutamine + H+ + NADPH => 2 L-glutamate(1-) + NADP+  (cytosol)
   Genes: 1122985.3.peg.1423